Pathway: Bacterial secretion system - Shewanella baltica OS223
KEGG pathway sbp03070
Organism: Shewanella baltica OS223 (Prokaryotes > Bacteria > other Gammaproteobacteria > Shewanella)
Genes are placed on KEGG's reference pathway by orthology. The organism may not use every step.
Class: Environmental Information Processing > Membrane transport

Genes
* Sbal223_0806: type I secretion outer membrane protein, TolC family [K12340]
* Sbal223_0153: general secretion pathway protein D [K02453]
* Sbal223_0152: general secretion pathway protein C [K02452]
* Sbal223_0155: general secretion pathway protein F [K02455]
* Sbal223_0156: general secretion pathway protein G [K02456]
* Sbal223_0157: general secretion pathway protein H [K02457]
* Sbal223_0158: general secretion pathway protein I [K02458]
* Sbal223_0159: general secretion pathway protein J [K02459]
* Sbal223_0160: General secretion pathway protein K [K02460]
* Sbal223_0162: general secretion pathway protein L [K02461]
* Sbal223_0163: General secretion pathway M protein [K02462]
* Sbal223_0154: general secretory pathway protein E [K02454; EC 7.4.2.8]
* Sbal223_1117: protein-export membrane protein SecD [K03072]
* Sbal223_1572: protein-export membrane protein SecD [K03072]
* Sbal223_1573: protein-export membrane protein SecF [K03074]
* Sbal223_1118: protein-export membrane protein SecF [K03074]
* Sbal223_4069: preprotein translocase, SecE subunit [K03073]
* Sbal223_1125: preprotein translocase, SecG subunit [K03075]
* Sbal223_4036: preprotein translocase, SecY subunit [K03076]
* Sbal223_1571: preprotein translocase, YajC subunit [K03210]
* Sbal223_4325: YidC translocase/secretase [K03217]
* Sbal223_0435: preprotein translocase, SecA subunit [K03070; EC 7.4.2.8]
* Sbal223_4094: signal recognition particle-docking protein FtsY [K03110]
* Sbal223_0049: protein-export protein SecB [K03071]
* Sbal223_3104: signal recognition particle protein [K03106; EC 3.6.5.4]
* Sbal223_0442: twin-arginine translocation protein, TatA/E family subunit [K03116]
* Sbal223_0441: twin-arginine translocation protein, TatB subunit [K03117]
* Sbal223_0440: Sec-independent protein translocase, TatC subunit [K03118]
